Naive_SpecificModel_matlab (HelikarLab/COMO): NAD metabolism
Organism: Homo sapiens
11 reactions and 18 genes.

- H2O + NADP+ => NAD+ + Orthophosphate in the cytoplasm. HMR_4270 (EC 3.1.3.2), encoded by ACP3 or ACP5 or ACP4 or ACP1 or PXYLP1 or ACP6 or ACP7.
- H2O + NAD+ => Adenosine-5'-Diphosphate-Ribose + H+ + Nicotinamide in the cytoplasm. NAD nucleosidase (EC 3.2.2.5), no gene assigned.
- H2O + NAD+ => Adenosine-5'-Diphosphate-Ribose + H+ + Nicotinamide in the extracellular. NAD nucleosidase,extracellular (EC 3.2.2.5), encoded by CD38.
- H2O + NADP+ => Adenosine-5'-Diphosphate-D-Ribose 2-Phosphate + H+ + Nicotinamide in the cytoplasm. NADP nucleosidase (EC 3.2.2.6), no gene assigned. See EC 3.2.2.5 for NAD nucleosidase
- H2O + NADP+ => Adenosine-5'-Diphosphate-D-Ribose 2-Phosphate + H+ + Nicotinamide in the extracellular. NADP nucleosidase,extracellular (EC 3.2.2.6), encoded by CD38. See EC 3.2.2.5 for NAD nucleosidase
- H2O + Nicotinamide Ribotide <=> Ammonium + Nicotinate D-Ribonucleotide in the cytoplasm. r0527 (EC 3.5.1.42), no gene assigned.
- H2O + Nicotinate D-Ribonucleotide => Nicotinate D-Ribonucleoside + Orthophosphate in the cytoplasm. 5'-nucleotidase (EC 3.1.3.5), encoded by NT5C2 or NT5C or NT5C1B or NT5C1A or NT5C3A or NT5E.
- ATP + Nicotinate D-Ribonucleoside => ADP + H+ + Nicotinate D-Ribonucleotide in the cytoplasm. Nicotinate D-ribonucleotide synthase (ATP) (EC 2.7.4.6), no gene assigned. no gene or enzyme name known (in kegg) but reaction has to take place. IT
- Nicotinate D-Ribonucleotide + Diphosphate <=> H+ + Nicotinate + 5-Phospho-Alpha-D-Ribose 1-Diphosphate in the cytoplasm. r0391 (EC 2.4.2.11), encoded by NAPRT or QPRT.
- H+ + Nicotinate + Alpha-D-Ribose 1-Phosphate => Nicotinate D-Ribonucleoside + Orthophosphate in the cytoplasm. Nucleotide phosphatase (EC 2.4.2.1), encoded by PNP.
- H+ [cytoplasm] + NADH [mitochondrion] + NADP+ [mitochondrion] => H+ [mitochondrion] + NAD+ [mitochondrion] + NADPH [mitochondrion]. NAD(P) transhydrogenase (EC 1.6.1.2), encoded by NNT. TDV (2-6-2003)